ecoli_k12_genome (kshitijtandon/fisabio-gapseq-workshop): bisabolene biosynthesis (engineered)
Organism: an organism or community that the file does not name
4 reactions and 2 genes.

- Isopentenyldiphosphate ⇌ DMAPP in the cytosol. Isopentenyl-diphosphate delta3-delta2-isomerase (EC 5.3.3.2), encoded by NP_417365.1. KEGG R01123; MetaNetX MNXR100796.
- Isopentenyldiphosphate + DMAPP ⇌ PPi + H+ + Geranyldiphosphate in the cytosol. Dimethylallyl-diphosphate:isopentenyl-diphosphate (EC 2.5.1.1), encoded by NP_414955.1. KEGG R01658; MetaNetX MNXR97512.
- Isopentenyldiphosphate + Geranyldiphosphate → PPi + H+ + Farnesyldiphosphate in the cytosol. Geranyl-diphosphate:isopentenyl-diphosphate geranyltrans-transferase (EC 2.5.1.10), encoded by NP_414955.1. KEGG R02003; MetaNetX MNXR99634.
- Isopentenyl phosphate ⇌ DMAP in the cytosol. Isopentenyl phosphate isomerase (EC 5.3.3.2), encoded by NP_417365.1.

Genes: NP_417365.1, NP_414955.1